Valine, leucine and isoleucine biosynthesis in an organism or community that the file does not name
Subsystem of gapfilled_cpd00104_c0 (C-CoMP-STC/GEM-mit1002), a genome-scale metabolic model of an organism or community that the file does not name. It holds 15 reactions and 10 genes.
The model file names no subsystems; reactions are grouped by the subsystem or pathway that their identifiers have in BiGG, VMH, KEGG or MetaCyc, so a group may be only a fragment of its pathway.

1. (R)-2,3-Dihydroxy-3-methylpentanoate:NADP+ oxidoreductase (isomerizing), EC 1.1.1.86
   NADP + 2,3-Dihydroxy-3-methylvalerate <=> NADPH + H+ + (R)-3-Hydroxy-3-methyl-2-oxopentanoate  (cytosol)
   Genes: 3924

2. L-Valine:pyruvate aminotransferase, EC 2.6.1.66
   Pyruvate + L-Valine <=> L-Alanine + 3-Methyl-2-oxobutanoate  (cytosol)
   Genes: 2260

3. acetyl-CoA:3-methyl-2-oxobutanoate C-acetyltransferase (thioester-hydrolysing, carboxymethyl-forming), EC 2.3.3.13, 4.1.3.12
   H2O + Acetyl-CoA + 3-Methyl-2-oxobutanoate => CoA + H+ + 2-Isopropylmalate  (cytosol)
   Genes: 925

4. 2-Isopropylmalate hydro-lyase, EC 4.2.1.33
   2-Isopropylmalate <=> H2O + 2-Isopropylmaleate  (cytosol)
   Genes: (922 and 923) or 923 or 922

5. 3-Isopropylmalate hydro-lyase, EC 4.2.1.33
   3-Isopropylmalate <=> H2O + 2-Isopropylmaleate  (cytosol)
   Genes: (922 and 923) or 923 or 922

6. 3-Isopropylmalate:NAD+ oxidoreductase, EC 1.1.1.85
   NAD + 3-Isopropylmalate <=> NADH + H+ + 2-isopropyl-3-oxosuccinate  (cytosol)
   Genes: 924

7. 2-Oxo-4-methyl-3-carboxypentanoate decarboxylation
   H+ + 2-isopropyl-3-oxosuccinate => CO2 + 4MOP  (cytosol)

8. L-Isoleucine:NAD+ oxidoreductase(deaminating), EC 1.4.1.9
   H2O + NAD + L-Isoleucine <=> NADH + NH3 + H+ + 3MOP  (cytosol)
   Genes: 1120

9. (R)-2,3-Dihydroxy-3-methylpentanoate hydro-lyase, EC 4.2.1.9
   2,3-Dihydroxy-3-methylvalerate => H2O + 3MOP  (cytosol)
   Genes: 3920

10. (2R,3S)-3-methylmalate:NAD+ oxidoreductase, EC 1.1.1.85
   NADH + CO2 + 2-Oxobutyrate <=> NAD + D-erythro-3-Methylmalate  (cytosol)
   Genes: 924

11. (R)-2,3-Dihydroxy-3-methylbutanoate:NADP+ oxidoreductase (isomerizing), EC 1.1.1.86
   NADP + 2,3-Dihydroxy-isovalerate <=> NADPH + H+ + 2-Oxo-3-hydroxyisovalerate  (cytosol)
   Genes: 3924

12. pyruvate:2-oxobutanoate acetaldehydetransferase (decarboxylating), EC 2.2.1.6
   Pyruvate + H+ + 2-Oxobutyrate => CO2 + 2-Aceto-2-hydroxybutanoate  (cytosol)
   Genes: 487 or 488

13. pyruvate:pyruvate acetaldehydetransferase (decarboxylating), EC 2.2.1.6, 4.1.3.18
   2 Pyruvate + H+ => CO2 + (2S)-2-hydroxy-2-methyl-3-oxobutanoate  (cytosol)

14. rxn05109, EC 2.3.1.182
   H2O + Pyruvate + Acetyl-CoA => CoA + H+ + D-Citramalate  (cytosol)

15. (R)-2-Methylmalate hydro-lyase, EC 4.2.1.35
   D-Citramalate <=> H2O + Citraconate  (cytosol)